One subsystem of blankName (saracardoso/Metabolic_Models), a genome-scale metabolic model of Homo sapiens: 230 reactions and 97 genes (part 2 of 2).

117. MAR01685, EC 1.14.13.15
   5beta-cholestane-3alpha,7alpha,26-triol + NADP+ => 3alpha,7alpha-dihydroxy-5beta-cholestan-26-al + H+ + NADPH  (mitochondria)
   Genes: CYP27A1
   Evidence: PMID 1708392, 9660774
   MetaNetX MNXR124750 Closed in the default model.

118. MAR01693, EC 1.14.13.15
   3alpha,7alpha-dihydroxy-5beta-cholestan-26-al + NADPH + O2 => 3alpha,7alpha-dihydroxy-5beta-cholestanate + H2O + NADP+  (mitochondria)
   Genes: CYP27A1
   Evidence: PMID 1708392, 9660774
   KEGG R08760; MetaNetX MNXR105423, MNXR124749 Closed in the default model.

119. RE1807M, EC 1.14.13.67
   3alpha,7alpha-dihydroxy-5beta-cholestan-26-al + H2O + NADP+ => 3alpha,7alpha-dihydroxy-5beta-cholestanate + 2 H+ + NADPH  (mitochondria)
   Genes: CYP27A1
   Evidence: PMID 9660774
   MetaNetX MNXR103542 Closed in the default model.

120. 5-Beta-Cytochrome P450, Family 27, Subfamily A, Polypeptide 1, EC 1.14.13.15
   5beta-cholestane-3alpha,7alpha,26-triol + H+ + NADPH + O2 => 3alpha,7alpha-dihydroxy-5beta-cholestan-26-al + 2 H2O + NADP+  (mitochondria)
   Genes: CYP27A1
   MetaNetX MNXR102269 Closed in the default model.

121. RE1804M, EC 1.5.3.11
   5beta-cholestane-3alpha,7alpha,26-triol + NAD+ => 3alpha,7alpha-dihydroxy-5beta-cholestan-26-al + H+ + NADH  (mitochondria)
   Genes: CYP27A1
   Evidence: PMID 9660774 Closed in the default model.

122. MAR01687, EC 1.14.15.15
   5beta-cholestane-3alpha,7alpha-diol + H+ + NADPH + O2 => 5beta-cholestane-3alpha,7alpha,27-triol + H2O + NADP+  (mitochondria)
   Genes: CYP27A1
   Evidence: PMID 11454857 Closed in the default model.

123. MAR01689, EC 1.14.15.15
   5beta-cholestane-3alpha,7alpha,27-triol + NAD+ => 3alpha,7alpha-dihydroxy-5beta-cholestan-27-al + H+ + NADH  (mitochondria)
   Genes: CYP27A1
   Evidence: PMID 9660774 Closed in the default model.

124. MAR01691, EC 1.14.13.15
   3alpha,7alpha-dihydroxy-5beta-cholestan-27-al + H2O + NADP+ => 3alpha,7alpha-dihydroxy-5beta-cholestanate + 2 H+ + NADPH  (mitochondria)
   Genes: CYP27A1
   Evidence: PMID 9660774
   MetaNetX MNXR103542 Closed in the default model.

125. MAR01699, EC 6.2.1.28, 6.2.1.7
   3alpha,7alpha-dihydroxy-5beta-cholestanate + ATP + CoA => 25(R)DHCA-CoA + AMP + PPi  (endoplasmic reticulum)
   Genes: SLC27A5 or SLC27A2
   Evidence: PMID 10198260, 12543708, 3183523
   KEGG R08738; MetaNetX MNXR105206, MNXR108935 Closed in the default model.

126. MAR01700, EC 6.2.1.28, 6.2.1.7
   3alpha,7alpha-dihydroxy-5beta-cholestanate + ATP + CoA => 25(R)DHCA-CoA + AMP + PPi  (peroxisome)
   Genes: SLC27A5 or SLC27A2
   Evidence: PMID 10198260, 12543708, 3183523
   KEGG R08738; MetaNetX MNXR105206, MNXR108935 Closed in the default model.

127. MAR01703, EC 5.1.99.4
   25(R)DHCA-CoA => 25(S)DHCA-CoA  (peroxisome)
   Genes: AMACR
   Evidence: PMID 7649182, 11060344, 10655068
   KEGG R08739; MetaNetX MNXR124748 Closed in the default model.

128. MAR01704, EC 1.17.99.3
   25(S)DHCA-CoA + O2 => 3alpha,7alpha-dihydroxy-5beta-cholest-24-enoyl-CoA + H2O2  (peroxisome)
   Genes: ACOX2
   Evidence: PMID 8943006, 8387517
   MetaNetX MNXR124227 Closed in the default model.

129. MAR01706, EC 4.2.1.107
   3alpha,7alpha-dihydroxy-5beta-cholest-24-enoyl-CoA + H2O => (24R,25R)3alpha,7alpha,24-trihydroxy-5beta-cholestanoyl-CoA  (peroxisome)
   Genes: ACAA1 and EHHADH and HSD17B4
   Evidence: PMID 8902629
   KEGG R04809; MetaNetX MNXR123029

130. MAR01708, EC 4.2.1.107
   (24R,25R)3alpha,7alpha,24-trihydroxy-5beta-cholestanoyl-CoA + NAD+ => 3alpha,7alpha-dihydroxy-24-oxo-5beta-cholestanoyl coa + H+ + NADH  (peroxisome)
   Genes: ACAA1 and EHHADH and HSD17B4
   Evidence: PMID 8902629
   KEGG R04810; MetaNetX MNXR124228

131. MAR01710, EC 2.3.1.176, 2.3.1.154
   3alpha,7alpha-dihydroxy-24-oxo-5beta-cholestanoyl coa + CoA => chenodeoxycholoyl-CoA + propanoyl-CoA  (peroxisome)
   Genes: ACAA1 or SCP2 or MYO5B
   Evidence: PMID 1703300, 10706581
   KEGG R04811; MetaNetX MNXR109135

132. MAR01720, EC 2.3.1.65
   chenodeoxycholoyl-CoA + taurine => CoA + taurochenodeoxycholate  (peroxisome)
   Genes: BAAT
   Evidence: PMID 12810727, 6884990
   KEGG R08745; MetaNetX MNXR96207 Closed in the default model.

133. Bile Acid Coenzyme A: Amino Acid N-Acyltransferase, EC 2.3.1.65
   chenodeoxycholoyl-CoA + glycine => CoA + glycochenodeoxycholate  (peroxisome)
   Genes: BAAT
   MetaNetX MNXR96205 Closed in the default model.

134. Hydroxysteroid (17-Beta) Dehydrogenase 4
   (24R,25R)3alpha,7alpha,24-trihydroxy-5beta-cholestanoyl-CoA + 2 H+ + 2 NADPH + O2 => 3alpha,7alpha-dihydroxy-5beta-cholest-24-enoyl-CoA + 3 H2O + 2 NADP+  (peroxisome)
   Genes: HSD17B4
   MetaNetX MNXR100718 Closed in the default model.

135. Acyl-Coenzyme A Oxidase 2, Branched Chain, EC 1.3.3.6
   3alpha,7alpha-dihydroxy-5beta-cholest-24-enoyl-CoA + FADH2 + 0.5 O2 => (24R,25R)3alpha,7alpha,24-trihydroxy-5beta-cholestanoyl-CoA + FAD  (peroxisome)
   Genes: ACOX2
   Evidence: PMID 11181649
   MetaNetX MNXR95389 Closed in the default model.

136. Peroxisomal Thiolase 2, EC 2.7.7.4
   7 3alpha,7alpha-dihydroxy-5beta-cholest-24-enoyl-CoA + 3 CO2 + 8 CoA + 2 H2O => 8 propanoyl-CoA + 7 Chenodeoxyglycocholoyl Coenzyme A  (peroxisome)
   Genes: SCP2
   Evidence: PMID 1703300
   MetaNetX MNXR104295

137. Bile Acid Coenzyme A: Amino Acid N-Acyltransferase, EC 2.3.1.65
   glycine + Chenodeoxyglycocholoyl Coenzyme A => CoA + glycochenodeoxycholate  (peroxisome)
   Genes: BAAT
   MetaNetX MNXR96204

138. Alpha-Methylacyl Coenzyme A Racemase (Reductase), EC 5.1.99.4
   25(R)DHCA-CoA + 0.5 O2 => 3alpha,7alpha-dihydroxy-5beta-cholest-24-enoyl-CoA + H2O  (peroxisome)
   Genes: AMACR
   MetaNetX MNXR95798

139. Propionyl Coenzyme A C2-Trimethyltridecanoyltransferase, EC 2.3.1.154
   25(R)DHCA-CoA + CoA + O2 => chenodeoxycholoyl-CoA + H2O + propanoyl-CoA  (peroxisome)
   Genes: SCP2
   Evidence: PMID 10706581
   MetaNetX MNXR103560

140. MAR01727, EC 6.2.1.7
   AMP + chenodeoxycholoyl-CoA + PPi => ATP + chenodiol + CoA  (endoplasmic reticulum)
   Genes: SLC27A5 or SLC27A2
   Evidence: PMID 10749848, 10884298, 15026425, 438652, 6173037
   KEGG R08743; MetaNetX MNXR103559, MNXR105363 Closed in the default model.

141. MAR01735, EC 1.14.13.98
   cholesterol + H+ + NADPH + O2 => 24-hydroxycholesterol + H2O + NADP+  (cytosol)
   Genes: CYP46A1
   Evidence: PMID 14640697, 10377398
   KEGG R07207; MetaNetX MNXR124223

142. MAR01737, EC 1.14.13.99
   24-hydroxycholesterol + H+ + NADPH + O2 => cholest-5-ene-3beta,7alpha,24(S)-triol + H2O + NADP+  (cytosol)
   Genes: CYP39A1
   Evidence: PMID 10748047
   MetaNetX MNXR124735 Closed in the default model.

143. MAR01738, EC 1.1.1.181
   cholest-5-ene-3beta,7alpha,24(S)-triol + NAD+ => 4-cholesten-7alpha,24(S)-diol-3-one + H+ + NADH  (cytosol)
   Genes: HSD3B7
   Evidence: PMID 12679481, 11067870
   MetaNetX MNXR124761 Closed in the default model.

144. MAR01739, EC 1.14.13.95
   4-cholesten-7alpha,24(S)-diol-3-one + H+ + NADPH + O2 => 4-cholesten-7alpha,12alpha,24(S)-triol-3-one + H2O + NADP+  (cytosol)
   Genes: CYP8B1
   Evidence: PMID 10051404
   MetaNetX MNXR124751 Closed in the default model.

145. MAR01740, EC 1.3.1.3
   4-cholesten-7alpha,12alpha,24(S)-triol-3-one + H+ + NADPH => 5beta-cholestan-7alpha,12alpha,24(S)-triol-3-one + NADP+  (cytosol)
   Genes: AKR1D1
   Evidence: PMID 7508385
   MetaNetX MNXR124230 Closed in the default model.

146. MAR01742, EC 1.1.1.50
   5beta-cholestan-7alpha,12alpha,24(S)-triol-3-one + H+ + NADPH => 5beta-cholestan-3alpha,7alpha,12alpha,24(S)-tetrol + NADP+  (cytosol)
   Genes: AKR1C4
   Evidence: PMID 11158055
   MetaNetX MNXR124232 Closed in the default model.

147. MAR01741, EC 1.3.1.3
   4-cholesten-7alpha,24(S)-diol-3-one + H+ + NADPH => 5beta-cholestan-7alpha,24(S)-diol-3-one + NADP+  (cytosol)
   Genes: AKR1D1
   Evidence: PMID 7508385
   MetaNetX MNXR124229 Closed in the default model.

148. MAR01743, EC 1.1.1.50
   5beta-cholestan-7alpha,24(S)-diol-3-one + H+ + NADPH => 5beta-cholestan-3alpha,7alpha,24(S)-triol + NADP+  (cytosol)
   Genes: AKR1C4
   Evidence: PMID 11158055
   MetaNetX MNXR124231 Closed in the default model.

149. MAR01746, EC 1.14.13.15
   5beta-cholestan-3alpha,7alpha,12alpha,24(S)-tetrol + H+ + NADPH + O2 => 5beta-cholestan-3alpha,7alpha,12alpha,24(S),27-pentol + H2O + NADP+  (mitochondria)
   Genes: CYP27A1
   Evidence: PMID 1708392, 2019602, 9660774
   MetaNetX MNXR124760 Closed in the default model.

150. MAR01748, EC 1.14.13.15
   5beta-cholestan-3alpha,7alpha,12alpha,24(S),27-pentol + H+ + NADPH + O2 => 3alpha,7alpha,12alpha,24(S)-tetrahydroxy-5beta-cholestan-27-al + 2 H2O + NADP+  (mitochondria)
   Genes: CYP27A1
   Evidence: PMID 1708392, 9660774
   MetaNetX MNXR124759 Closed in the default model.

151. MAR01750, EC 1.14.13.15
   3alpha,7alpha,12alpha,24(S)-tetrahydroxy-5beta-cholestan-27-al + NADPH + O2 => H2O + NADP+ + tetraHCA  (mitochondria)
   Genes: CYP27A1
   Evidence: PMID 1708392, 9660774
   MetaNetX MNXR124753 Closed in the default model.

152. MAR01747, EC 1.14.13.15
   5beta-cholestan-3alpha,7alpha,24(S)-triol + H+ + NADPH + O2 => 5beta-cholestan-3alpha,7alpha,24(S),27-tetrol + H2O + NADP+  (mitochondria)
   Genes: CYP27A1
   Evidence: PMID 1708392, 2019602, 9660774
   MetaNetX MNXR124762 Closed in the default model.

153. MAR01749, EC 1.14.13.15
   5beta-cholestan-3alpha,7alpha,24(S),27-tetrol + H+ + NADPH + O2 => 3alpha,7alpha,24(S)-trihydroxy-5beta-cholestan-27-al + 2 H2O + NADP+  (mitochondria)
   Genes: CYP27A1
   Evidence: PMID 1708392, 9660774
   MetaNetX MNXR124754 Closed in the default model.

154. MAR01751, EC 1.14.13.15
   3alpha,7alpha,24(S)-trihydroxy-5beta-cholestan-27-al + NADPH + O2 => 3,7,24THCA + H2O + NADP+  (mitochondria)
   Genes: CYP27A1
   Evidence: PMID 1708392, 9660774
   MetaNetX MNXR124757 Closed in the default model.

155. MAR01754, EC 6.2.1.7
   ATP + CoA + tetraHCA => 25(R)TetraHCA-CoA + AMP + PPi  (cytosol)
   Genes: SLC27A5 or SLC27A2
   Evidence: PMID 10479480, 10749848, 11980911
   MetaNetX MNXR124755 Closed in the default model.

156. MAR01756, EC 6.2.1.7
   3,7,24THCA + ATP + CoA => 3,7,24THCA-CoA + AMP + PPi  (cytosol)
   Genes: SLC27A5 or SLC27A2
   Evidence: PMID 10479480, 10749848, 11980911
   MetaNetX MNXR124752 Closed in the default model.

157. MAR01760, EC 5.1.99.4
   25(R)TetraHCA-CoA => (24R,25R)3alpha,7alpha,12alpha,24-tetrahydroxy-5beta-cholestanoyl-CoA  (peroxisome)
   Genes: AMACR
   Evidence: PMID 7649182, 11060344, 10655068
   MetaNetX MNXR124758 Closed in the default model.

158. MAR01761, EC 5.1.99.4
   3,7,24THCA-CoA => (24R,25R)3alpha,7alpha,24-trihydroxy-5beta-cholestanoyl-CoA  (peroxisome)
   Genes: AMACR
   Evidence: PMID 7649182, 11060344, 10655068
   MetaNetX MNXR124756 Closed in the default model.

159. MAR01762, EC 1.14.13.15
   cholesterol + H+ + NADPH + O2 => 27-hydroxycholesterol + H2O + NADP+  (mitochondria)
   Genes: CYP27A1
   Evidence: PMID 1708392
   KEGG R01452; MetaNetX MNXR121070 Closed in the default model.

160. MAR01765, EC 1.14.13.100
   27-hydroxycholesterol + H+ + NADPH + O2 => cholest-5-ene-3beta,7alpha,27-triol + H2O + NADP+  (cytosol)
   Genes: CYP7B1
   Evidence: PMID 10588945
   KEGG R07372; MetaNetX MNXR124727 Closed in the default model.

161. MAR01766, EC 1.1.1.181
   cholest-5-ene-3beta,7alpha,27-triol + NAD+ => 4-cholesten-7alpha,27-diol-3-one + H+ + NADH  (cytosol)
   Genes: HSD3B7
   Evidence: PMID 12679481, 11067870
   MetaNetX MNXR124763 Closed in the default model.

162. MAR01767, EC 1.14.13.95
   4-cholesten-7alpha,27-diol-3-one + H+ + NADPH + O2 => 4-cholesten-7alpha,12alpha,27-triol-3-one + H2O + NADP+  (cytosol)
   Genes: CYP8B1
   Evidence: PMID 10051404
   MetaNetX MNXR124764 Closed in the default model.

163. MAR01768, EC 1.3.1.3
   4-cholesten-7alpha,12alpha,27-triol-3-one + H+ + NADPH => 5beta-cholestan-7alpha,12alpha,27-triol-3-one + NADP+  (cytosol)
   Genes: AKR1D1
   Evidence: PMID 7508385
   MetaNetX MNXR124234 Closed in the default model.

164. MAR01770, EC 1.1.1.50
   5beta-cholestan-7alpha,12alpha,27-triol-3-one + H+ + NADPH => 5beta-cholestane-3alpha,7alpha,12alpha,26-tetrol + NADP+  (cytosol)
   Genes: AKR1C4
   Evidence: PMID 11158055
   MetaNetX MNXR124233 Closed in the default model.

165. MAR01769, EC 1.3.1.3
   4-cholesten-7alpha,27-diol-3-one + H+ + NADPH => 5beta-cholestan-7alpha,27-diol-3-one + NADP+  (cytosol)
   Genes: AKR1D1
   Evidence: PMID 7508385
   MetaNetX MNXR124235 Closed in the default model.

166. MAR01771, EC 1.1.1.50
   5beta-cholestan-7alpha,27-diol-3-one + H+ + NADPH => 5beta-cholestane-3alpha,7alpha,26-triol + NADP+  (cytosol)
   Genes: AKR1C4
   Evidence: PMID 11158055
   MetaNetX MNXR124236 Closed in the default model.

167. MAR01776, EC 1.14.99.38
   cholesterol + H+ + NADPH + O2 => 25-hydroxycholesterol + H2O + NADP+  (endoplasmic reticulum)
   Genes: CH25H
   Evidence: PMID 9852097
   Rhea 46133, 46132; MetaNetX MNXR96660

168. MAR01777, EC 1.14.13.100
   25-hydroxycholesterol + H+ + NADPH + O2 => cholest-5-ene-3beta,7alpha,25-triol + H2O + NADP+  (endoplasmic reticulum)
   Genes: CYP7B1
   Evidence: PMID 10588945
   KEGG R07209; MetaNetX MNXR124732 Closed in the default model.

169. Cholest-5-Ene-3Beta, 7Alpha-Diol:NAD+ 3-Oxidoreductase Bile Acid Biosynthesis, EC 1.1.1.181
   25-hydroxycholesterol + NADP+ => 7alpha-hydroxycholest-4-en-3-one + H+ + NADPH  (endoplasmic reticulum)
   Genes: HSD3B7
   Evidence: PMID 12679481
   MetaNetX MNXR105366 Closed in the default model.

170. MAR01781, EC 1.14.99.38
   cholesterol + H+ + NADPH + O2 => 20-hydroxycholesterol + H2O + NADP+  (endoplasmic reticulum)
   Genes: CH25H
   Evidence: PMID 9852097
   MetaNetX MNXR96660

171. MAR01783, EC 1.1.1.145, 5.3.3.1
   20-hydroxycholesterol + NAD+ => 7alpha-hydroxycholest-4-en-3-one + H+ + NADH  (endoplasmic reticulum)
   Genes: HSD3B1 or HSD3B2
   Evidence: PMID 11067870, 11454857, 10599696, 1401999
   MetaNetX MNXR100731

172. MAR01784, EC 1.14.99.38
   cholesterol + H+ + NADPH + O2 => 26-hydroxycholesterol + H2O + NADP+  (mitochondria)
   Genes: CH25H
   Evidence: PMID 9852097
   Rhea 43837, 43836; KEGG R08505; MetaNetX MNXR96660

173. RE2814M, EC 3.5.1.14
   26-hydroxycholesterol + NAD+ => H+ + NADH + 7alpha-hydroxycholest-4-en-3-one  (mitochondria)
   MetaNetX MNXR103726 Closed in the default model.

174. MAR01785, EC 1.14.99.38
   cholesterol + H+ + NADPH + O2 => 26-hydroxycholesterol + H2O + NADP+  (endoplasmic reticulum)
   Genes: CH25H
   Evidence: PMID 9852097
   Rhea 43837, 43836; KEGG R08505; MetaNetX MNXR96660

175. MAR01787
   26-hydroxycholesterol + NAD+ => 7alpha-hydroxycholest-4-en-3-one + H+ + NADH  (endoplasmic reticulum)
   MetaNetX MNXR103726 Closed in the default model.

176. Oxysterol 7Alpha-Hydroxylase
   26-hydroxycholesterol + H+ + NADPH + O2 => H2O + NADP+ + cholest-5-ene-3beta,7alpha,27-triol  (endoplasmic reticulum)
   Genes: CYP7B1
   MetaNetX MNXR102296 Closed in the default model.

177. MAR01786, EC 1.14.99.38
   cholesterol + H+ + NADPH + O2 => 26-hydroxycholesterol + H2O + NADP+  (cytosol)
   Genes: CH25H
   Evidence: PMID 9852097
   Rhea 43837, 43836; KEGG R08505; MetaNetX MNXR96660

178. MAR01797, EC 1.14.13.-
   26-hydroxycholesterol + H+ + NADPH + O2 => cholest-5-ene-3beta,7alpha,27-triol + H2O + NADP+  (cytosol)
   Genes: CYP2E1 or CYP27A1
   Evidence: PMID 11181760, 11067870, 11454857
   KEGG R07372; MetaNetX MNXR102296 Closed in the default model.

179. MAR01810, EC 1.14.13.67
   5beta-cholestan-3alpha,7alpha,12alpha-triol + H+ + NADPH + O2 => 5beta-cholestane-3alpha,7alpha,12alpha,25-tetrol + H2O + NADP+  (endoplasmic reticulum)
   Genes: CYP3A4
   Evidence: PMID 11454857, 9931427, 10706592
   MetaNetX MNXR103541

180. MAR01811, EC 1.14.13.15
   5beta-cholestane-3alpha,7alpha,12alpha,25-tetrol + H+ + NADPH + O2 => 5beta-cholestane-3alpha,7alpha,12alpha,24s,25-pentol + H2O + NADP+  (endoplasmic reticulum)
   Genes: CYP27A1
   Evidence: PMID 11454857
   MetaNetX MNXR103543

181. MAR01813, EC 1.1.1.-
   3alpha,7alpha,12alpha,25-tetrahydroxy-5beta-cholestane-24-one + H+ + NADPH <=> 5beta-cholestane-3alpha,7alpha,12alpha,24s,25-pentol + NADP+  (endoplasmic reticulum)
   Genes: HSD17B14 or HSD3B7 or DHRS2 or HTATIP2 or RDH10 or MDH1B or RDH12 or CBR4 or CTBP1 or RDH13 or BDH2 or HSD11B1L or SDR9C7 or SDR16C5 or HSD11B2 or SDR42E2 or SDR42E1 or WWOX or AKR1C1 or ADH5 or AKR1B10 or HSD17B11 or AKR1C4 or HSD17B8 or AKR1B15 or RDH14
   Evidence: PMID 9931427, 10706592
   MetaNetX MNXR103706

182. MAR01831, EC 1.14.13.17
   cholate + H2O + NADP+ => 3alpha,12alpha-dihydroxy-5beta-cholanate + H+ + NADPH + O2  (endoplasmic reticulum)
   Genes: CYP7A1
   Evidence: PMID 12393855, 11344576 Closed in the default model.

183. MAR01833, EC 6.2.1.7
   3alpha,12alpha-dihydroxy-5beta-cholanate + ATP + CoA => AMP + deoxycholoyl-CoA + PPi  (endoplasmic reticulum)
   Genes: SLC27A5 or SLC27A2
   Evidence: PMID 6639941
   MetaNetX MNXR103707 Closed in the default model.

184. UDP-Glucuronosyltransferase (UGT) ER (deoxycholic acid), EC 2.4.1.17
   3alpha,12alpha-dihydroxy-5beta-cholanate + UDP-glucuronate => UDP + Deoxycholic acid-24glucuronide, CDA-24G  (endoplasmic reticulum)
   Genes: UGT2B7 or UGT2A1
   Evidence: PMID 23756265, 21995321 Closed in the default model.

185. UDP-Glucuronosyltransferase (UGT) ER (deoxycholic acid), EC 2.4.1.17
   3alpha,12alpha-dihydroxy-5beta-cholanate + UDP-glucuronate => UDP + Deoxycholic acid-3glucuronide, CDA-3G  (endoplasmic reticulum)
   Genes: UGT2B7 or UGT2A1
   Evidence: PMID 23756265, 21995321 Closed in the default model.

186. MAR01840, EC 1.14.13.95
   H+ + lithocholate + NADPH + O2 => 3alpha,12alpha-dihydroxy-5beta-cholanate + H2O + NADP+  (endoplasmic reticulum)
   Genes: CYP8B1
   Evidence: PMID 11980911
   MetaNetX MNXR103708 Closed in the default model.

187. MAR01842, EC 6.2.1.-, 2.3.1.65
   AMP + H+ + PPi + taurolithocholate => ATP + lithocholate + taurine  (peroxisome)
   Genes: BAAT
   Evidence: PMID 11980911, 11980911 Closed in the default model.

188. MAR01846, EC 2.8.2.14
   glycolithocholate + PAPS => H+ + PAP + sulfoglycolithocholate  (cytosol)
   Genes: SULT2A1 Closed in the default model.

189. MAR03908, EC 1.13.11.20
   cysteine + O2 => 3-sulfinoalanine + 2 H+  (cytosol)
   Genes: CDO1
   Evidence: PMID 7524679
   Rhea 20442, 20441; KEGG R00893; MetaNetX MNXR96993

190. MAR03910, EC 4.1.1.15, 4.1.1.29
   3-sulfinoalanine + 2 H+ => CO2 + hypotaurine  (cytosol)
   Genes: GAD1 or GAD2 or CSAD
   Evidence: PMID 1516767, 6128735, 6956856
   KEGG R02466; MetaNetX MNXR107527, MNXR94978 Closed in the default model.

191. MAR08063
   2 3-sulfinoalanine + 2 H+ + O2 => 2 L-cysteate  (cytosol)
   MetaNetX MNXR94979 Closed in the default model.

192. MAR08065, EC 4.1.1.15, 4.1.1.29
   H+ + L-cysteate => CO2 + taurine  (cytosol)
   Genes: GAD1 or GAD2 or CSAD
   Rhea 25222, 25221; KEGG R01682; MetaNetX MNXR101032 Closed in the default model.

193. MAR04679, EC 1.13.11.19
   cysteamine + O2 => H+ + hypotaurine  (cytosol)
   Genes: ADO
   Evidence: PMID 17153586, 17581819, 3657558
   Rhea 14410, 14409; KEGG R02467; MetaNetX MNXR107528, MNXR96988 Closed in the default model.

194. MAR08064
   2 3-sulfinoalanine + 2 H+ + O2 => 2 L-cysteate  (mitochondria) Closed in the default model.

195. Cytochrome P450, Family 46, Subfamily A, Polypeptide 1
   cholesterol + H+ + NADPH + O2 => H2O + NADP+ + 24-hydroxycholesterol  (endoplasmic reticulum)
   Genes: CYP46A1
   MetaNetX MNXR102288 Closed in the default model.

196. Oxysterol 7-Alpha-Hydroxylase, EC 1.14.13.15
   H+ + NADPH + O2 + 24-hydroxycholesterol => H2O + NADP+ + cholest-5-ene-3beta,7alpha,24(S)-triol  (endoplasmic reticulum)
   Genes: CYP39A1
   MetaNetX MNXR102283 Closed in the default model.

197. Steroid Delta-Isomerase, EC 5.3.3.1
   NAD+ + 20-hydroxycholesterol => H+ + NADH + 7alpha-hydroxycholest-4-en-3-one  (mitochondria)
   Genes: HSD3B1 or HSD3B2
   Evidence: PMID 10599696, 11067870, 11454857, 1401999
   MetaNetX MNXR103539 Closed in the default model.

198. 3Alpha-Hydroxysteroid 3-Dehydrogenase (Si-Specific), EC 1.1.1.50
   5beta-cholestane-3alpha,7alpha-diol + 2 NADP+ => 2 H+ + 2 NADPH + 7alpha-hydroxycholest-4-en-3-one  (mitochondria)
   Evidence: PMID 11454857
   MetaNetX MNXR103545 Closed in the default model.

199. Formation of 7-Ketolithocholate
   H+ + NADPH + O2 + Chenodeoxycholate => 2 H2O + NADP+ + 7-Ketolithocholate  (cytosol)
   Evidence: PMID 11344576, 6631218

200. Formation of Ursodeoxycholate
   H+ + NADPH + 7-Ketolithocholate => NADP+ + ursodeoxycholate  (cytosol)
   Evidence: PMID 11344576, 6631218

201. Formation of Ursodeoxycholyl Coa
   ATP + CoA + ursodeoxycholate => AMP + PPi + Ursodeoxycholyl Coenzyme A  (cytosol)
   Evidence: PMID 11344576, 6631218

202. Ursodeoxycholic acid sulfotransferase, EC 2.8.2.14
   PAPS + ursodeoxycholate => H+ + PAP + Ursodeoxycholic acid 3-sulfate  (cytosol)
   Genes: SULT2A1
   Evidence: PMID 16949895, 19131563, 25210150

203. MAR10128
   ATP + CoA + ursodeoxycholate => AMP + PPi + ursodeoxycholoyl-CoA  (cytosol)

204. MAR10129
   H2O + ursodeoxycholoyl-CoA => CoA + H+ + ursodeoxycholate  (cytosol) Closed in the default model.

205. 3-dehydro-chenodehydroxycholic acid formation, EC 1.14.13.97
   H+ + NADPH + O2 + Chenodeoxycholate => 2 H2O + NADP+ + 3-Dehydrochenodeoxychollyc acid; 7oxo-3alpha-hydroxy-5beta-cholan-24-oic acid  (cytosol)
   Genes: CYP3A4
   Evidence: PMID 15708356, 17263554 Closed in the default model.

206. UDP-Glucuronosyltransferase (UGT) (cholic acid), EC 2.4.1.17
   cholate + UDP-glucuronate => UDP + Cholic acid-24glucuronide, CA-24G  (endoplasmic reticulum)
   Genes: UGT2A1
   Evidence: PMID 10529008, 8244999, 21995321, 23756265 Closed in the default model.

207. UDP-Glucuronosyltransferase (UGT) cytosolic (chenodeoxycholic acid), EC 2.4.1.17
   UDP-glucuronate + Chenodeoxycholate => UDP + Chenodeoxycholic acid-24glucuronide, CDCA-24G  (cytosol)
   Genes: UGT2A3 or UGT2A1 or UGT1A3
   Evidence: PMID 17058234, 23756265, 25210150 Closed in the default model.

208. UDP-Glucuronosyltransferase (UGT) (chenodeoxycholic acid), EC 2.4.1.17
   UDP-glucuronate + Chenodeoxycholate => UDP + Chenodeoxycholic acid-24glucuronide, CDCA-24G  (endoplasmic reticulum)
   Genes: UGT2A3 or UGT2A1 or UGT1A3
   Evidence: PMID 17058234, 23756265, 25210150 Closed in the default model.

209. UDP-Glucuronosyltransferase (UGT) cytosolic (chenodeoxycholic acid), EC 2.4.1.17
   UDP-glucuronate + Chenodeoxycholate => UDP + Chenodeoxycholic acid-3glucuronide, CDCA-3G  (cytosol)
   Genes: UGT2A3 or UGT2B7 or UGT2A1
   Evidence: PMID 17058234, 23756265, 25210150, 16749861, 10529008 Closed in the default model.

210. UDP-Glucuronosyltransferase (UGT) ER (chenodeoxycholic acid), EC 2.4.1.17
   UDP-glucuronate + Chenodeoxycholate => UDP + Chenodeoxycholic acid-3glucuronide, CDCA-3G  (endoplasmic reticulum)
   Genes: UGT2A3 or UGT2B7 or UGT2A1
   Evidence: PMID 17058234, 23756265, 25210150, 16749861, 10529008 Closed in the default model.

211. Chenodeoxycholic acid 6alpha-hydroxylase, EC 1.14.13.97
   H+ + NADPH + O2 + Chenodeoxycholate => H2O + NADP+ + Hyocholic acid; gamma-Muricholate  (cytosol)
   Genes: CYP3A4
   Evidence: PMID 10216279, 17263554 Closed in the default model.

212. UDP-Glucuronosyltransferase (UGT) cytosolic (hyocholic acid), EC 2.4.1.17
   UDP-glucuronate + Hyocholic acid; gamma-Muricholate => UDP + Hyocholic acid-24glucuronide, HCA-24G  (cytosol)
   Genes: UGT2A3 or UGT2B7 or UGT2A1
   Evidence: PMID 10529008, 8244999, 21995321, 23756265 Closed in the default model.

213. UDP-Glucuronosyltransferase (UGT) cytosolic (hyocholic acid), EC 2.4.1.17
   UDP-glucuronate + Hyocholic acid; gamma-Muricholate => UDP + Hyocholic acid-6glucuronide, HCA-6G  (cytosol)
   Genes: UGT2B4 or UGT2B7
   Evidence: PMID 10529008, 8244999, 23756265 Closed in the default model.

214. UDP-Glucuronosyltransferase (UGT) (hyocholic acid), EC 2.4.1.17
   UDP-glucuronate + Hyocholic acid; gamma-Muricholate => UDP + Hyocholic acid-24glucuronide, HCA-24G  (endoplasmic reticulum)
   Genes: UGT2A3 or UGT2B7 or UGT2A1
   Evidence: PMID 10529008, 8244999, 21995321, 23756265 Closed in the default model.

215. UDP-Glucuronosyltransferase (UGT) ER (hyocholic acid), EC 2.4.1.17
   UDP-glucuronate + Hyocholic acid; gamma-Muricholate => UDP + Hyocholic acid-6glucuronide, HCA-6G  (endoplasmic reticulum)
   Genes: UGT2B4 or UGT2B7
   Evidence: PMID 10529008, 8244999, 23756265 Closed in the default model.

216. UDP-Glucuronosyltransferase (UGT) (hyodeoxycholic acid), EC 2.4.1.17
   UDP-glucuronate + hyodeoxycholate => H+ + UDP + Hyodeoxycholic acid-24glucuronide, HDCA-24G  (endoplasmic reticulum)
   Genes: UGT2A3 or UGT2A1 or UGT1A3
   Evidence: PMID 10529008, 8244999, 21995321, 23756265 Closed in the default model.

217. UDP-Glucuronosyltransferase (UGT) ER (hyodeoxycholic acid), EC 2.4.1.17
   UDP-glucuronate + hyodeoxycholate => H+ + UDP + Hyodeoxycholic acid-6glucuronide, HDCA-6G  (endoplasmic reticulum)
   Genes: UGT2A3 or UGT2B4 or UGT2B7 or UGT2A1
   Evidence: PMID 10529008, 8244999, 23756265 Closed in the default model.

218. UDP-Glucuronosyltransferase (UGT) ER (lithocholic acid), EC 2.4.1.17
   lithocholate + UDP-glucuronate => UDP + Lithocholic acid-24glucuronide, CDCA-24G  (endoplasmic reticulum)
   Genes: UGT2A3 or UGT2B7 or UGT2A1 or UGT1A3
   Evidence: PMID 17058234, 23756265, 25210150 Closed in the default model.

219. UDP-Glucuronosyltransferase (UGT) ER (lithocholic acid), EC 2.4.1.17
   lithocholate + UDP-glucuronate => UDP + Lithocholic acid-3glucuronide, CDCA-3G  (endoplasmic reticulum)
   Genes: UGT2A3 or UGT2B7 or UGT2A1
   Evidence: PMID 17058234, 23756265, 25210150, 16749861, 10529008, 21995321 Closed in the default model.

220. Taurodeoxycholic acid sulfotransferase, EC 2.8.2.14
   PAPS + taurodeoxycholate => H+ + PAP + Taurodeoxycholic acid 3-sulfate  (cytosol)
   Genes: SULT2A1
   Evidence: PMID 16949895, 19131563, 25210150 Closed in the default model.

221. MAR10080
   ATP + CoA + alpha-muricholic acid => AMP + PPi + alpha-muricholoyl-CoA  (cytosol)
   Evidence: PMID 17404808, 19498215 Closed in the default model.

222. MAR10092
   H2O + alpha-muricholoyl-CoA => CoA + H+ + alpha-muricholic acid  (cytosol)
   Evidence: PMID 12810727, 6884990 Closed in the default model.

223. MAR10094, EC 6.2.1.7
   ATP + CoA + beta-muricholic acid => AMP + PPi + beta-muricholoyl-CoA  (cytosol)
   Evidence: PMID 12810727, 6884990 Closed in the default model.

224. MAR10095
   H2O + beta-muricholoyl-CoA => CoA + H+ + beta-muricholic acid  (cytosol)
   Evidence: PMID 12810727, 6884990 Closed in the default model.

225. MAR10097, EC 6.2.1.7
   ATP + CoA + omega-muricholic acid => AMP + PPi + omega-muricholoyl-CoA  (cytosol)
   Evidence: PMID 12810727, 6884990 Closed in the default model.

226. MAR10098
   H2O + omega-muricholoyl-CoA => CoA + H+ + omega-muricholic acid  (cytosol)
   Evidence: PMID 12810727, 6884990 Closed in the default model.

227. MAR10105, EC 6.2.1.7
   ATP + CoA + hyocholic acid => AMP + PPi + hyocholoyl-CoA  (cytosol)
   Evidence: PMID 12810727, 6884990 Closed in the default model.

228. MAR10106
   H2O + hyocholoyl-CoA => CoA + H+ + hyocholic acid  (cytosol)
   Evidence: PMID 12810727, 6884990 Closed in the default model.

229. MAR10111, EC 6.2.1.7
   ATP + CoA + dehydrocholic acid => AMP + PPi + dehydrocholoyl-CoA  (cytosol)
   Evidence: PMID 12810727, 6884990 Closed in the default model.

230. MAR10112
   H2O + dehydrocholoyl-CoA => CoA + H+ + dehydrocholic acid  (cytosol)
   Evidence: PMID 12810727, 6884990 Closed in the default model.

Subsystem: Bile acid biosynthesis